One subsystem of Path2Models BMID000000140425, a genome-scale metabolic model of Gramella forsetii (strain KT0803): 19 reactions and 20 genes.
The model assigns no subsystems; reactions are grouped by the KEGG pathway of their KEGG reaction, so a group may be only a fragment of its pathway. Arrows are two-way because the pipeline did not curate directions.

1. CDP-diacylglycerol:L-serine 3-phosphatidyltransferase, EC 2.7.8.8
   H(+) + CMP + 3-sn-phosphatidyl-L-serine <=> a CDP-diacylglycerol + L-serine  (intracellular)
   Genes: GFO_0587 or MetaCyc_GI79_587_MONOMER

2. CTP:phosphatidate cytidyltransferase, EC 2.7.7.41
   H(+) + diphosphate(3-) + a CDP-diacylglycerol <=> H(+) + a 1,2-diacylglycerol-3-phosphate + CTP(3-)  (intracellular)
   Genes: GFO_2696 or MetaCyc_GI79_2696_MONOMER

3. acyl-CoA:1-acyl-sn-glycerol-3-phosphate 2-O-acyltransferase, EC 2.3.1.51
   a 1,2-diacylglycerol-3-phosphate + CoA <=> 1-acyl-sn-glycerol 3-phosphate + acyl-CoA  (intracellular)
   Genes: GFO_3210 or GFO_3250 or MetaCyc_GI79_3250_MONOMER

4. acyl-CoA:sn-glycerol-3-phosphate 1-O-acyltransferase, EC 2.3.1.15
   CoA + 1-acyl-sn-glycerol 3-phosphate <=> acyl-CoA + sn-glycerol 3-phosphate(2-)  (intracellular)

5. sn-Glycero-3-phosphoethanolamine glycerophosphohydrolase, EC 3.1.4.2, 3.1.4.46
   H2O + sn-glycero-3-phosphoethanolamine zwitterion <=> H(+) + ethanolamine + sn-glycerol 3-phosphate(2-)  (intracellular)
   Genes: GFO_3193 or GFO_3635

6. L-1-phosphatidylethanolamine:L-serine phosphatidyltransferase, EC 2.7.8.29
   ethanolamine + 3-sn-phosphatidyl-L-serine <=> sn-glycero-3-phosphoethanolamine zwitterion + L-serine  (intracellular)
   Genes: GFO_2697

7. Phosphatidylethanolamine 2-acylhydrolase, EC 3.1.1.4
   H2O + sn-glycero-3-phosphoethanolamine zwitterion <=> H(+) + fatty acid anion + 1-acyl-sn-glycero-3-phosphoethanolamine  (intracellular)
   Genes: GFO_0043

8. Phosphatidylcholine 1-acylhydrolase, EC 3.1.1.32
   H(+) + 2-acylglycerophosphocholine + fatty acid anion <=> H(+) + a 1,2-diacyl-sn-glycero-3-phosphocholine + H2O  (intracellular)
   Genes: GFO_0043 or MetaCyc_GI79_43_MONOMER

9. Phosphatidylcholine 2-acylhydrolase, EC 3.1.1.4
   H(+) + fatty acid anion + 1-acylglycerophosphocholine <=> H(+) + a 1,2-diacyl-sn-glycero-3-phosphocholine + H2O  (intracellular)
   Genes: GFO_0043

10. Phosphatidylserine 1-acylhydrolase, EC 3.1.1.32
   H2O + 3-sn-phosphatidyl-L-serine <=> 2-acyl-sn-glycero-3-phosphoserine + fatty acid anion  (intracellular)
   Genes: GFO_0043

11. Phosphatidylethanolamine 1-acylhydrolase, EC 3.1.1.32
   H2O + sn-glycero-3-phosphoethanolamine zwitterion <=> H(+) + fatty acid anion + 2-acyl-sn-glycero-3-phosphoethanolamine  (intracellular)
   Genes: GFO_0043 or MetaCyc_GI79_43_MONOMER

12. Phsophatidyl-L-serine carboxy-lyase, EC 4.1.1.65
   H(+) + 3-sn-phosphatidyl-L-serine <=> CO(2) + sn-glycero-3-phosphoethanolamine zwitterion  (intracellular)
   Genes: GFO_2697 or MetaCyc_GI79_2697_MONOMER

13. sn-Glycerol-3-phosphate:NAD+ 2-oxidoreductase, EC 1.1.1.261, 1.1.1.8, 1.1.1.94
   H(+) + NADH(2-) + glycerone phosphate <=> sn-glycerol 3-phosphate(2-) + NAD(+)  (intracellular)
   Genes: GFO_3429 or MetaCyc_GI79_3429_MONOMER

14. sn-Glycerol-3-phosphate:NADP+ 2-oxidoreductase, EC 1.1.1.261, 1.1.1.94
   H(+) + NADPH + glycerone phosphate <=> NADP(+) + sn-glycerol 3-phosphate(2-)  (intracellular)
   Genes: GFO_3429 or MetaCyc_GI79_3429_MONOMER

15. sn-Glycero-3-phosphocholine glycerophosphohydrolase, EC 3.1.4.2, 3.1.4.46
   H2O + L-alpha-glycerophosphocholine <=> H(+) + sn-glycerol 3-phosphate(2-) + choline  (intracellular)
   Genes: GFO_3193 or GFO_3635

16. ATP:1,2-diacylglycerol 3-phosphotransferase, EC 2.7.1.107
   H(+) + a 1,2-diacylglycerol-3-phosphate + ADP <=> ATP + 1,2-diacyl-sn-glycerol  (intracellular)
   Genes: GFO_2181 or MetaCyc_GI79_1035_MONOMER or MetaCyc_GI79_2181_MONOMER

17. 1,2-diacyl-sn-glycerol 3-phosphate phosphohydrolase, EC 3.1.3.4, 3.1.3.81
   1,2-diacyl-sn-glycerol + phosphate <=> a 1,2-diacylglycerol-3-phosphate + H2O  (intracellular)
   Genes: GFO_2181

18. CTP:1,2-diacyl-sn-glycerol 3-phosphotransferase, EC 2.7.1.174
   H(+) + a 1,2-diacylglycerol-3-phosphate + CDP <=> 1,2-diacyl-sn-glycerol + CTP(3-)  (intracellular)
   Genes: GFO_2181

19. Geranylgeranyl diphosphate:sn-glyceryl phosphate geranylgeranyltransferase, EC 2.5.1.41
   diphosphate(3-) + sn-3-O-(geranylgeranyl)glycerol 1-phosphate(2-) <=> sn-glycerol 1-phosphate(2-) + Geranylgeranyl diphosphate  (intracellular)
   Genes: MetaCyc_GI79_1812_MONOMER or MetaCyc_GI79_3628_MONOMER

Genes: GFO_0587, MetaCyc_GI79_587_MONOMER, GFO_3210, GFO_3250, MetaCyc_GI79_3250_MONOMER, GFO_2181, MetaCyc_GI79_1035_MONOMER, MetaCyc_GI79_2181_MONOMER, GFO_0043, MetaCyc_GI79_43_MONOMER, GFO_3193, GFO_3635, GFO_3429, MetaCyc_GI79_3429_MONOMER, GFO_2696, MetaCyc_GI79_2696_MONOMER, GFO_2697, MetaCyc_GI79_2697_MONOMER, MetaCyc_GI79_1812_MONOMER, MetaCyc_GI79_3628_MONOMER

Subsystem: Glycerophospholipid metabolism